# Cardiolipin Biosynthesis CL(a-13:0/a-13:0/i-13:0/19:0) (SMP0350137)

Organism: Homo sapiens
Category: Metabolite Pathway / Metabolic

## Summary
Cardiolipin (CL) is an important component of the inner mitochondrial membrane where it constitutes about 20% of the total lipid composition. It is essential for the optimal function of numerous enzymes that are involved in mitochondrial energy metabolism (Wikipedia). Cardiolipin biosynthesis occurs mainly in the mitochondria, but there also exists an alternative synthesis route for CDP-diacylglycerol that takes place in the endoplasmic reticulum. This second route may supplement this pathway. All membrane-localized enzymes are coloured dark green in the image. First, dihydroxyacetone phosphate (or glycerone phosphate) from glycolysis is used by the cytosolic enzyme glycerol-3-phosphate dehydrogenase [NAD(+)] to synthesize sn-glycerol 3-phosphate. Second, the mitochondrial outer membrane enzyme glycerol-3-phosphate acyltransferase esterifies an acyl-group to the sn-1 position of sn-glycerol 3-phosphate to form 1-acyl-sn-glycerol 3-phosphate (lysophosphatidic acid or LPA). Third, the enzyme 1-acyl-sn-glycerol-3-phosphate acyltransferase converts LPA into phosphatidic acid (PA or 1,2-diacyl-sn-glycerol 3-phosphate) by esterifying an acyl-group to the sn-2 position of the glycerol backbone. PA is then transferred to the inner mitochondrial membrane to continue cardiolipin synthesis. Fourth, magnesium-dependent phosphatidate cytidylyltransferase catalyzes the conversion of PA into CDP-diacylglycerol. Fifth, CDP-diacylglycerol--glycerol-3-phosphate 3-phosphatidyltransferase synthesizes phosphatidylglycerophosphate (PGP). Sixth, phosphatidylglycerophosphatase and protein-tyrosine phosphatase dephosphorylates PGP to form phosphatidylglycerol (PG). Last, cardiolipin synthase catalyzes the synthesis of cardiolipin by transferring a phosphatidyl group from a second CDP-diacylglycerol to PG. It requires a divalent metal cation cofactor.

## Reactions among these elements
1. Dihydroxyacetone phosphate + NADH => Glycerol 3-phosphate + NAD; enzyme: Glycerol-3-phosphate dehydrogenase [NAD(+)], cytoplasmic (GPD1)
2. Anteisotridecanoyl-CoA + Glycerol 3-phosphate => Coenzyme A + LysoPA(a-13:0/0:0); enzyme: Glycerol-3-phosphate acyltransferase (GPAM)
3. LysoPA(a-13:0/0:0) + Anteisotridecanoyl-CoA => PA(a-13:0/a-13:0) + Coenzyme A; enzyme: 1-Acyl-sn-glycerol-3-phosphate acyltransferase epsilon (AGPAT5)
4. Cytidine triphosphate + PA(a-13:0/a-13:0) => Pyrophosphate + CDP-DG(a-13:0/a-13:0); enzyme: Phosphatidate cytidylyltransferase 2 (CDS2)
5. CDP-DG(a-13:0/a-13:0) + Glycerol 3-phosphate => PGP(a-13:0/a-13:0) + Cytidine monophosphate; enzyme: CDP-diacylglycerol--glycerol-3-phosphate 3-phosphatidyltransferase, mitochondrial (PGS1)

## Proteins
Glycerol-3-phosphate dehydrogenase [NAD(+)], cytoplasmic (GPD1, P21695); 1-Acyl-sn-glycerol-3-phosphate acyltransferase epsilon (AGPAT5, Q9NUQ2); Phosphatidate cytidylyltransferase 2 (CDS2, O95674); CDP-diacylglycerol--glycerol-3-phosphate 3-phosphatidyltransferase, mitochondrial (PGS1, Q32NB8); Phosphatidylglycerophosphatase and protein-tyrosine phosphatase 1 (PTPMT1, Q8WUK0); Cardiolipin synthase (CRLS1, Q9UJA2); Glycerol-3-phosphate acyltransferase

## Genes in the diagram
GPAM

## Metabolites
Anteisotridecanoyl-CoA; CDP-DG(a-13:0/a-13:0); Coenzyme A; Cytidine monophosphate; Cytidine triphosphate; Dihydroxyacetone phosphate; Glycerol 3-phosphate; Hydrogen Ion; LysoPA(a-13:0/0:0); NAD; NADH; PA(a-13:0/a-13:0); PG(16:0/16:0); PGP(a-13:0/a-13:0); Phosphate; Pyrophosphate; Water

## References
PMID 16678169, PMID 21173190, PMID 22409430, PMID 16460752, PMID 24549054, PMID 7772607, PMID 14702039, PMID 17974005